One subsystem of Lactobacillus casei strain 844_LCAS (Tjmoutinho/Lactobacillus), a genome-scale metabolic model of Lacticaseibacillus casei: 9 reactions and 12 genes.
The model file names no subsystems; reactions are grouped by the subsystem or pathway that their identifiers have in BiGG, VMH, KEGG or MetaCyc, so a group may be only a fragment of its pathway.

1. (S)-2-Methyl-3-oxopropanoyl-CoA:pyruvate carboxyltransferase, EC 2.1.3.1
   Pyruvate + D-methylmalonyl-CoA <=> Oxaloacetate + Propionyl-CoA  (cytosol)
   Genes: 1582__SBML_DOTSBML_DOT__peg.1369

2. Malonyl-CoA:pyruvate carboxytransferase, EC 2.1.3.1
   Pyruvate + Malonyl-CoA <=> Acetyl-CoA + Oxaloacetate  (cytosol)
   Genes: 1582__SBML_DOTSBML_DOT__peg.1369

3. propanoyl-CoA:formate C-propanoyltransferase, EC 2.3.1.-, 2.3.1.54
   CoA + 2-Oxobutyrate <=> Formate + Propionyl-CoA  (cytosol)
   Genes: 1582__SBML_DOTSBML_DOT__peg.770

4. propanoyl-CoA:phosphate propanoyltransferase, EC 2.3.1.-, 2.3.1.222, 2.3.1.8
   Phosphate + Propionyl-CoA <=> CoA + Propionyl phosphate  (cytosol)
   Genes: 1582__SBML_DOTSBML_DOT__peg.2809

5. ATP:propanoate phosphotransferase, EC 2.7.2.1, 2.7.2.15
   ATP + Propionate <=> ADP + Propionyl phosphate  (cytosol)
   Genes: 1582__SBML_DOTSBML_DOT__peg.1631 or 1582__SBML_DOTSBML_DOT__peg.2680

6. 3-oxopropanoate:NADP+ oxidoreductase (CoA-malonylating), EC 1.2.1.-, 1.2.1.18, 1.2.1.75
   NADP + CoA + 3-Oxopropanoate <=> NADPH + H+ + Malonyl-CoA  (cytosol)
   Genes: 1582__SBML_DOTSBML_DOT__peg.1246

7. (S)-Methylmalonyl-CoA hydrolase, EC 3.1.2.17
   H2O + D-methylmalonyl-CoA <=> CoA + H+ + Methylmalonate  (cytosol)
   Genes: 1582__SBML_DOTSBML_DOT__peg.2352

8. Propane-1,3-diol:NAD+ 1-oxidoreductase, EC 1.1.1.1, 1.1.1.202
   NADH + H+ + Propanal <=> NAD + Optal  (cytosol)
   Genes: 1582__SBML_DOTSBML_DOT__peg.920

9. 2-Hydroxybutyrate:NAD+ oxidoreductase, EC 1.1.1.27
   NAD + 2-Hydroxybutyrate <=> NADH + H+ + 2-Oxobutyrate  (cytosol)
   Genes: 1582__SBML_DOTSBML_DOT__peg.1098 or 1582__SBML_DOTSBML_DOT__peg.1740 or 1582__SBML_DOTSBML_DOT__peg.2046 or 1582__SBML_DOTSBML_DOT__peg.69

Subsystem: Propanoate metabolism